Streptomycin biosynthesis in an organism or community that the file does not name
Subsystem of bin74.mdl (vicru93/Community-scale-metabolic-modelling-in-AD), a genome-scale metabolic model of an organism or community that the file does not name. It holds 4 reactions and 7 genes.
The model file names no subsystems; reactions are grouped by the subsystem or pathway that their identifiers have in BiGG, VMH, KEGG or MetaCyc, so a group may be only a fragment of its pathway.

reaction | equation | compartment | EC | gene rule | PMID
rxn01675_c0: dTTP:alpha-D-glucose-1-phosphate thymidylyltransferase | Glucose-1-phosphate + TTP -> PPi + dTDPglucose | cytosol | 2.7.7.24 | bin74.fa_assembly.RAST.CDS.149_mRNA and bin74.fa_assembly.RAST.CDS.149 | -
rxn05072_c0: 1D-myo-inositol-3-phosphate lyase (isomerizing) | D-glucose-6-phosphate <-> Inositol 3-phosphate | cytosol | 5.5.1.4 | bin74.fa_assembly.RAST.CDS.313_mRNA and bin74.fa_assembly.RAST.CDS.313 | -
rxn00883_c0: 1D-myo-Inositol 3-phosphate phosphohydrolase | H2O + Inositol 3-phosphate -> Phosphate + L-Inositol | cytosol | 3.1.3.25 | bin74.fa_assembly.RAST.CDS.637 | -
rxn02003_c0: dTDP-6-deoxy-L-mannose:NADP+ 4-oxidoreductase | NADP + dTDP-rhamnose <-> NADPH + H+ + dTDP-4-oxo-L-rhamnose | cytosol | 1.1.1.133 | bin74.fa_assembly.RAST.CDS.3745 and bin74.fa_assembly.RAST.CDS.3745_mRNA | -

Genes: bin74.fa_assembly.RAST.CDS.149_mRNA, bin74.fa_assembly.RAST.CDS.149, bin74.fa_assembly.RAST.CDS.637, bin74.fa_assembly.RAST.CDS.313_mRNA, bin74.fa_assembly.RAST.CDS.313, bin74.fa_assembly.RAST.CDS.3745, bin74.fa_assembly.RAST.CDS.3745_mRNA